1234380.3 (emmamglass/Bacterial_Pathogens_GENRE_Database): Metabolism of xenobiotics by cytochrome P450
Organism: Cutibacterium acnes C1
6 reactions and 6 genes.
The model file names no subsystems; reactions are grouped by the subsystem or pathway that their identifiers have in BiGG, VMH, KEGG or MetaCyc, so a group may be only a fragment of its pathway.
The model names genes by KEGG entries, such as wei:EQG49_11970. These are probably homologs, not this organism's own genes.

reaction | equation | compartment | EC | gene rule | PMID
rxn32682_c: Trichloroethanol:NAD+ oxidoreductase | Chloral hydrate + NADH + H+ <=> Trichloroethanol + H2O + NAD | cytosol | 1.1.1.1 | wei:EQG49_11970 or lbi:LEPBI_I3293 or reh:H16_B1699 or pac:PPA0539 or msg:MSMEI_6651 | -
rxn16252_c: R09415 | 6-[2,3-Dihydroxy-1-(hydroxymethyl)propyl]-1,2-dihydro-7-hydroxy-9-methoxy-cyclopenta[c][1]benzopyran-3,4-dione => 2 H+ + alpha-(1,2-Dihydroxyethyl)-1,2,3,4-tetrahydro-7-hydroxy-9-methoxy-3,4-dioxocyclopenta[c][1]benzopyran-6-acetaldehyde | cytosol | - | mbj:KQ51_00727 | -
rxn16250_c: R09413 | alpha-(1,2-Dihydroxyethyl)-1,2,3,4-tetrahydro-7-hydroxy-9-methoxy-3,4-dioxocyclopenta[c][1]benzopyran-6-acetaldehyde => 2 H+ + Aflatoxin B1 dialdehyde | cytosol | - | mbj:KQ51_00727 | -
rxn16251_c: R09414 | 6-[2,3-Dihydroxy-1-(hydroxymethyl)propyl]-1,2-dihydro-7-hydroxy-9-methoxy-cyclopenta[c][1]benzopyran-3,4-dione => 2 H+ + 1,2,3,4-Tetrahydro-alpha,7-dihydroxy-beta-(hydroxymethyl)-9-methoxy-3,4-dioxocyclopenta[c][1]benzopyran-6-propanal | cytosol | - | mbj:KQ51_00727 | -
rxn16249_c: R09412 | 1,2,3,4-Tetrahydro-alpha,7-dihydroxy-beta-(hydroxymethyl)-9-methoxy-3,4-dioxocyclopenta[c][1]benzopyran-6-propanal => Aflatoxin B1 dialdehyde + 2 H+ | cytosol | - | mbj:KQ51_00727 | -
rxn04926_c: rxn04926 | Dichloroacetate => H+ + Trichloroacetate | cytosol | - | - | -

Genes: wei:EQG49_11970, lbi:LEPBI_I3293, reh:H16_B1699, pac:PPA0539, msg:MSMEI_6651, mbj:KQ51_00727